A KEGG organism pathway
Organism: Arthrobacter sp. 24S4-2 (Prokaryotes > Bacteria > Actinomycetota > Arthrobacter)
The steps and any description are KEGG's general ones. This genome's genes are matched to them by orthology.
Only part of this genome's gene assignments is listed here.

## Reaction sequence 1
1) Pyruvate + Thiamin diphosphate => 2-(alpha-Hydroxyethyl)thiamine diphosphate. Pyruvate + Thiamin diphosphate <=> 2-(alpha-Hydroxyethyl)thiamine diphosphate + CO2 (R00014, EC 1.2.4.1). Catalysed by pyruvate dehydrogenase E1 component subunit alpha: pdhA (FCN77_02970), pdhA (FCN77_18230); pyruvate dehydrogenase E1 component: aceE (FCN77_16170), aceE (FCN77_21530).
2) 2-(alpha-Hydroxyethyl)thiamine diphosphate + Enzyme N6-(lipoyl)lysine <=> [Dihydrolipoyllysine-residue acetyltransferase] S-acetyldihydrolipoyllysine + Thiamin diphosphate (R03270, EC 1.2.4.1). Catalysed by pyruvate dehydrogenase E1 component subunit alpha: pdhA; pyruvate dehydrogenase E1 component: aceE.
3) [Dihydrolipoyllysine-residue acetyltransferase] S-acetyldihydrolipoyllysine <=> Acetyl-CoA + Enzyme N6-(dihydrolipoyl)lysine. Acetyl-CoA + Enzyme N6-(dihydrolipoyl)lysine <=> CoA + [Dihydrolipoyllysine-residue acetyltransferase] S-acetyldihydrolipoyllysine (R02569, EC 2.3.1.12). Catalysed by pyruvate dehydrogenase E2 component (dihydrolipoyllysine-residue acetyltransferase): FCN77_02960.
  Alternative to steps 1-3: Pyruvate => Acetyl-CoA. Pyruvate + CoA + NAD+ <=> Acetyl-CoA + CO2 + NADH + H+ (R00209, EC 1.2.1.104). Catalysed by pyruvate dehydrogenase E1 component subunit alpha: pdhA; pyruvate dehydrogenase E1 component: aceE; dihydrolipoyl dehydrogenase: lpdA (FCN77_09025); pyruvate dehydrogenase E2 component (dihydrolipoyllysine-residue acetyltransferase): FCN77_02960.
4) Enzyme N6-(dihydrolipoyl)lysine <=> Enzyme N6-(lipoyl)lysine. Enzyme N6-(dihydrolipoyl)lysine + NAD+ <=> Enzyme N6-(lipoyl)lysine + NADH + H+ (R07618, EC 1.8.1.4). Catalysed by dihydrolipoyl dehydrogenase: lpdA.

## Further reactions
  Phosphoenolpyruvate => Oxaloacetate. Orthophosphate + Oxaloacetate <=> H2O + Phosphoenolpyruvate + CO2 (R00345, EC 4.1.1.31). Catalysed by phosphoenolpyruvate carboxylase: FCN77_03505.
  Acetyl phosphate <=> Acetate. ATP + Acetate <=> ADP + Acetyl phosphate (R00315, EC 2.7.2.1). Catalysed by acetate kinase: FCN77_20660.
  Pyruvate <=> Phosphoenolpyruvate. ATP + Pyruvate + H2O <=> AMP + Phosphoenolpyruvate + Orthophosphate (R00199, EC 2.7.9.2). Catalysed by pyruvate, water dikinase: ppsA (FCN77_01835), ppsA (FCN77_12335).
  Phosphoenolpyruvate => Pyruvate. ATP + Pyruvate <=> ADP + Phosphoenolpyruvate (R00200, EC 2.7.1.40). Catalysed by pyruvate kinase: pyk (FCN77_09455).
  Acetyl phosphate => Acetate. Acetyl phosphate + H2O <=> Acetate + Orthophosphate (R00317, EC 3.6.1.7). Catalysed by acylphosphatase: FCN77_05060.
  Acetate <=> Acetyl adenylate. ATP + Acetate <=> Diphosphate + Acetyl adenylate (R00316, EC 6.2.1.1). Catalysed by acetyl-CoA synthetase: acs (FCN77_21355).
  Acetyl adenylate <=> Acetyl-CoA. Acetyl adenylate + CoA <=> AMP + Acetyl-CoA (R00236, EC 6.2.1.1). Catalysed by acetyl-CoA synthetase: acs.
  Acetyl-CoA => (S)-Malate. (S)-Malate + CoA <=> Acetyl-CoA + H2O + Glyoxylate (R00472, EC 2.3.3.9). Catalysed by malate synthase: FCN77_03340.
  Acetyl-CoA => Malonyl-CoA. ATP + Acetyl-CoA + HCO3- <=> ADP + Orthophosphate + Malonyl-CoA (R00742, EC 6.4.1.2). Catalysed by acetyl-CoA carboxylase biotin carboxyl carrier protein: FCN77_11330; acetyl-CoA/propionyl-CoA/long-chain acyl-CoA carboxylase, biotin carboxylase, biotin carboxyl carrier protein: FCN77_00510.
  Acetyl-CoA => alpha-Isopropylmalate. alpha-Isopropylmalate + CoA <=> Acetyl-CoA + 3-Methyl-2-oxobutanoic acid + H2O (R01213, EC 2.3.3.13). Catalysed by 2-isopropylmalate synthase: leuA (FCN77_14555).
  Phosphoenolpyruvate => Pyruvate. Nucleoside triphosphate + Pyruvate <=> NDP + Phosphoenolpyruvate (R02320, EC 2.7.1.40). Catalysed by pyruvate kinase: pyk.
  (S)-Malate <=> Fumarate. (S)-Malate <=> Fumarate + H2O (R01082, EC 4.2.1.2). Catalysed by fumarate hydratase, class II: FCN77_06865.
  (S)-Lactate => Pyruvate. (S)-Lactate + 2 Ferricytochrome c <=> Pyruvate + 2 Ferrocytochrome c + 2 H+ (R00196, EC 1.1.2.3). Catalysed by L-lactate dehydrogenase (cytochrome): FCN77_21170.
  Ethanol <=> Acetaldehyde. Ethanol + NADP+ <=> Acetaldehyde + NADPH + H+ (R00746, EC 1.1.1.2). Catalysed by alcohol dehydrogenase (NADP+): FCN77_01400.

The pathway described above: Pyruvate metabolism - Arthrobacter sp. 24S4-2
KEGG pathway artz00620
Class: Metabolism > Carbohydrate metabolism

## Modules complete in this genome
  Phosphate acetyltransferase-acetate kinase pathway, acetyl-CoA => acetate (M00579)
  Pyruvate oxidation, pyruvate => acetyl-CoA (M00307)
